A KEGG organism pathway
Organism: Mycobacteroides saopaulense (Prokaryotes > Bacteria > Actinomycetota > Mycobacteroides) (part 2 of 3)
Projected from a reference pathway through KEGG orthologs, so not all of it need apply to this organism.

Reaction sequence 18:
(7) 5-O-(1-Carboxyvinyl)-3-phosphoshikimate <=> Chorismate. 5-O-(1-Carboxyvinyl)-3-phosphoshikimate <=> Chorismate + Orthophosphate (R01714, EC 4.2.3.5). Catalysed by chorismate synthase: MYCSP_12755.

Reaction sequence 19:
(1) Chorismate <=> Anthranilate. Chorismate + Ammonia <=> Anthranilate + Pyruvate + H2O (R00985, EC 4.1.3.27). Catalysed by anthranilate synthase component I: MYCSP_11765. Alternatively: Chorismate + L-Glutamine <=> Anthranilate + Pyruvate + L-Glutamate (R00986, EC 4.1.3.27). Catalysed by anthranilate synthase component I: MYCSP_11765.
(2) Anthranilate <=> N-(5-Phospho-D-ribosyl)anthranilate. N-(5-Phospho-D-ribosyl)anthranilate + Diphosphate <=> Anthranilate + 5-Phospho-alpha-D-ribose 1-diphosphate (R01073, EC 2.4.2.18). Catalysed by anthranilate phosphoribosyltransferase: MYCSP_08610.
(3) N-(5-Phospho-D-ribosyl)anthranilate <=> 1-(2-Carboxyphenylamino)-1-deoxy-D-ribulose 5-phosphate (R03509, EC 5.3.1.24). Catalysed by phosphoribosyl isomerase A: MYCSP_11810.
(4) 1-(2-Carboxyphenylamino)-1-deoxy-D-ribulose 5-phosphate <=> Indoleglycerol phosphate. 1-(2-Carboxyphenylamino)-1-deoxy-D-ribulose 5-phosphate <=> Indoleglycerol phosphate + CO2 + H2O (R03508, EC 4.1.1.48). Catalysed by indole-3-glycerol phosphate synthase: MYCSP_11755.
(5) Indoleglycerol phosphate <=> L-Tryptophan. L-Serine + Indoleglycerol phosphate <=> L-Tryptophan + D-Glyceraldehyde 3-phosphate + H2O (R02722, EC 4.2.1.20). Catalysed by tryptophan synthase alpha chain: MYCSP_11745; tryptophan synthase beta chain: MYCSP_11750.

Reaction sequence 20 (genes listed for only part of it):
(1) Acetyl-CoA + Oxaloacetate <=> Citrate. Citrate + CoA <=> Acetyl-CoA + H2O + Oxaloacetate (R00351, EC 2.3.3.1). Catalysed by citrate synthase: MYCSP_03790, MYCSP_03960, MYCSP_21540.
(2) Citrate <=> cis-Aconitate. Citrate <=> cis-Aconitate + H2O (R01325, EC 4.2.1.3). Catalysed by aconitate hydratase: acnA (MYCSP_12150).
(3) cis-Aconitate <=> Isocitrate. Isocitrate <=> cis-Aconitate + H2O (R01900, EC 4.2.1.3). Catalysed by aconitate hydratase: acnA.
(4) Isocitrate <=> Glyoxylate. Isocitrate <=> Succinate + Glyoxylate (R00479, EC 4.1.3.1). Catalysed by isocitrate/methylisocitrate lyase: MYCSP_19120.
(5) Acetyl-CoA + Glyoxylate <=> (S)-Malate. (S)-Malate + CoA <=> Acetyl-CoA + H2O + Glyoxylate (R00472, EC 2.3.3.9). Catalysed by malate synthase: MYCSP_10935.
(6) (S)-Malate <=> Oxaloacetate. Reaction R00342. No gene is listed for this step.

Reaction sequence 21:
(1) Chorismate <=> Prephenate (R01715, EC 5.4.99.5). Catalysed by chorismate mutase: MYCSP_04555.
(2) Prephenate <=> Phenylpyruvate. Prephenate <=> Phenylpyruvate + H2O + CO2 (R01373, EC 4.2.1.51). Catalysed by prephenate dehydratase: MYCSP_00615.
(3) Phenylpyruvate <=> L-Phenylalanine. L-Phenylalanine + 2-Oxoglutarate <=> Phenylpyruvate + L-Glutamate (R00694, EC 2.6.1.9). Catalysed by histidinol-phosphate aminotransferase: MYCSP_01005, MYCSP_08245, MYCSP_09290, MYCSP_11825.

Reaction sequence 22 (genes listed for only part of it):
(1) D-Glucose 1-phosphate <=> ADP-glucose. ATP + D-Glucose 1-phosphate <=> Diphosphate + ADP-glucose (R00948, EC 2.7.7.27). Catalysed by glucose-1-phosphate adenylyltransferase: MYCSP_05965.
(2) ADP-glucose <=> Amylose. Reaction R02421. No gene is listed for this step.
(3) Amylose <=> Starch (R02110, EC 2.4.1.18). Catalysed by 1,4-alpha-glucan branching enzyme: MYCSP_06515; 1,4-alpha-glucan branching enzyme: MYCSP_15390.
(4) Starch <=> Maltodextrin. Starch + n H2O <=> (n+1) Maltodextrin (R11261, EC 3.2.1.68). Catalysed by isoamylase: MYCSP_11955.
(5) Maltodextrin <=> 1-alpha-D-[(1->4)-alpha-D-Glucosyl](n-1)-alpha-D-glucopyranoside. Reaction R01824. No gene is listed for this step.
(6) 1-alpha-D-[(1->4)-alpha-D-Glucosyl](n-1)-alpha-D-glucopyranoside <=> alpha,alpha-Trehalose. Reaction R11256. No gene is listed for this step.

Further reactions:
Obtusifoliol <=> 4alpha-Methyl-5alpha-ergosta-8,14,24(28)-trien-3beta-ol. Obtusifoliol + 3 [Reduced NADPH---hemoprotein reductase] + 3 Oxygen <=> 4alpha-Methyl-5alpha-ergosta-8,14,24(28)-trien-3beta-ol + Formate + 3 [Oxidized NADPH---hemoprotein reductase] + 4 H2O (R05731, EC 1.14.14.154). Catalysed by sterol 14alpha-demethylase: MYCSP_05360.
Lanosterol <=> 4,4-Dimethyl-5alpha-cholesta-8,14,24-trien-3beta-ol. Lanosterol + 3 [Reduced NADPH---hemoprotein reductase] + 3 Oxygen <=> 4,4-Dimethyl-5alpha-cholesta-8,14,24-trien-3beta-ol + Formate + 3 [Oxidized NADPH---hemoprotein reductase] + 4 H2O (R05640, EC 1.14.14.154). Catalysed by sterol 14alpha-demethylase: MYCSP_05360.
OPC8-CoA <=> trans-2-Enoyl-OPC8-CoA. OPC8-CoA + FAD <=> trans-2-Enoyl-OPC8-CoA + FADH2 (R07888, EC 1.3.3.6). Catalysed by acyl-CoA oxidase: MYCSP_16490.
3-Oxo-OPC8-CoA <=> OPC6-CoA. OPC6-CoA + Acetyl-CoA <=> CoA + 3-Oxo-OPC8-CoA (R07891, EC 2.3.1.16). Catalysed by acetyl-CoA acyltransferase: MYCSP_01660, MYCSP_03840, MYCSP_04240, MYCSP_08075, MYCSP_15905.
OPC6-CoA <=> trans-2-Enoyl-OPC6-CoA. OPC6-CoA + FAD <=> trans-2-Enoyl-OPC6-CoA + FADH2 (R07892, EC 1.3.3.6). Catalysed by acyl-CoA oxidase: MYCSP_16490.
3-Oxo-OPC6-CoA <=> OPC4-CoA. OPC4-CoA + Acetyl-CoA <=> CoA + 3-Oxo-OPC6-CoA (R07895, EC 2.3.1.16). Catalysed by acetyl-CoA acyltransferase: MYCSP_01660, MYCSP_03840, MYCSP_04240, MYCSP_08075, MYCSP_15905.
OPC4-CoA <=> trans-2-Enoyl-OPC4-CoA. OPC4-CoA + FAD <=> trans-2-Enoyl-OPC4-CoA + FADH2 (R07896, EC 1.3.3.6). Catalysed by acyl-CoA oxidase: MYCSP_16490.
3-Oxo-OPC4-CoA <=> (+)-7-Isojasmonic acid CoA. (+)-7-Isojasmonic acid CoA + Acetyl-CoA <=> CoA + 3-Oxo-OPC4-CoA (R07899, EC 2.3.1.16). Catalysed by acetyl-CoA acyltransferase: MYCSP_01660, MYCSP_03840, MYCSP_04240, MYCSP_08075, MYCSP_15905.
Acetyl-CoA <=> Acetoacetyl-CoA. 2 Acetyl-CoA <=> CoA + Acetoacetyl-CoA (R00238, EC 2.3.1.16, 2.3.1.9). Catalysed by acetyl-CoA C-acetyltransferase: MYCSP_02570, MYCSP_02630, MYCSP_03465, MYCSP_03535, MYCSP_05255, MYCSP_06495, MYCSP_17665, MYCSP_19500, MYCSP_20760; acetyl-CoA acyltransferase: MYCSP_01660, MYCSP_03840, MYCSP_04240, MYCSP_08075, MYCSP_15905.
Chorismate <=> 2-Amino-2-deoxyisochorismate. 2-Amino-2-deoxyisochorismate + L-Glutamate <=> Chorismate + L-Glutamine (R08956, EC 2.6.1.86). Catalysed by 2-amino-4-deoxychorismate synthase: MYCSP_01300.
2-Amino-2-deoxyisochorismate <=> (5S,6S)-6-Amino-5-hydroxycyclohexa-1,3-diene-1-carboxylate. 2-Amino-2-deoxyisochorismate + H2O <=> (5S,6S)-6-Amino-5-hydroxycyclohexa-1,3-diene-1-carboxylate + Pyruvate (R11463, EC 3.3.2.15). Catalysed by trans-2,3-dihydro-3-hydroxyanthranilic acid synthase: MYCSP_01295.
5-Methylphenazine-1-carboxylate <=> Pyocyanine. 5-Methylphenazine-1-carboxylate + NADH + Oxygen <=> Pyocyanine + NAD+ + CO2 + H2O (R11346, EC 1.14.13.218). Catalysed by 5-methylphenazine-1-carboxylate 1-monooxygenase: MYCSP_09625.
2-Phosphoglycolate <=> Glycolate. 2-Phosphoglycolate + H2O <=> Glycolate + Orthophosphate (R01334, EC 3.1.3.18). Catalysed by phosphoglycolate phosphatase: MYCSP_08240.
Glycolate + Oxygen <=> Glyoxylate + Hydrogen peroxide (R00475, EC 1.1.3.15). Catalysed by glycolate dehydrogenase FAD-linked subunit: MYCSP_06190.
Hydrogen peroxide <=> Oxygen. 2 Hydrogen peroxide <=> Oxygen + 2 H2O (R00009, EC 1.11.1.6). Catalysed by catalase: MYCSP_07980, katE (MYCSP_10330).
Glycine <=> L-Serine. 5,10-Methylenetetrahydrofolate + Glycine + H2O <=> Tetrahydrofolate + L-Serine (R00945, EC 2.1.2.1). Catalysed by glycine hydroxymethyltransferase: MYCSP_05445.
Glycine <=> Ammonia. Glycine + Tetrahydrofolate + NAD+ <=> 5,10-Methylenetetrahydrofolate + Ammonia + CO2 + NADH + H+ (R01221, EC 1.4.1.27). Catalysed by glycine cleavage system P protein (glycine dehydrogenase): MYCSP_10945; dihydrolipoyl dehydrogenase: MYCSP_19305; glycine cleavage system T protein (aminomethyltransferase): MYCSP_08505; glycine cleavage system H protein: MYCSP_10970.
2-Methoxy-6-all-trans-polyprenyl-1,4-benzoquinol <=> 5-Methoxy-2-methyl-3-(all-trans-polyprenyl)benzene-1,4-diol. S-Adenosyl-L-methionine + 2-Methoxy-6-all-trans-polyprenyl-1,4-benzoquinol <=> S-Adenosyl-L-homocysteine + 5-Methoxy-2-methyl-3-(all-trans-polyprenyl)benzene-1,4-diol (R09737, EC 2.1.1.201). Catalysed by demethylmenaquinone methyltransferase / 2-methoxy-6-polyprenyl-1,4-benzoquinol methylase: MYCSP_18250.
D-Fructose 6-phosphate <=> D-Mannose 6-phosphate. D-Mannose 6-phosphate <=> D-Fructose 6-phosphate (R00772, EC 5.3.1.8). Catalysed by mannose-6-phosphate isomerase: MYCSP_16565.
D-Mannose 6-phosphate <=> D-Mannose 1-phosphate (R01818, EC 5.4.2.8). Catalysed by phosphomannomutase: manB (MYCSP_16575), MYCSP_16870.
D-Mannose 1-phosphate <=> GDP-mannose. GTP + D-Mannose 1-phosphate <=> Diphosphate + GDP-mannose (R00885, EC 2.7.7.13). Catalysed by mannose-1-phosphate guanylyltransferase: MYCSP_16615.
Anthraniloyl-CoA <=> 2-Methylquinolin-4-ol. Anthraniloyl-CoA + 2 Malonyl-CoA <=> 2-Methylquinolin-4-ol + 3 CO2 + 3 CoA (R12049, EC 2.3.1.-). Catalysed by acyl carrier protein: MYCSP_07695, MYCSP_08130, MYCSP_19040, MYCSP_21745.
Indoleglycerol phosphate <=> Indole. Indoleglycerol phosphate <=> Indole + D-Glyceraldehyde 3-phosphate (R02340, EC 4.2.1.20). Catalysed by tryptophan synthase alpha chain: MYCSP_11745; tryptophan synthase beta chain: MYCSP_11750.
L-Methionine <=> S-Adenosyl-L-methionine. Orthophosphate + Diphosphate + S-Adenosyl-L-methionine <=> ATP + L-Methionine + H2O (R00177, EC 2.5.1.6). Catalysed by S-adenosylmethionine synthetase: MYCSP_12570.
L-4-Hydroxyphenylglycine + L-Arginine + L-Serine <=> Nocardicin G. 5 ATP + 3 L-4-Hydroxyphenylglycine + L-Arginine + L-Serine + H2O <=> 5 AMP + 5 Diphosphate + Nocardicin G + L-4-Hydroxyphenylglycyl-L-arginine (R10880). Catalysed by MbtH protein: MYCSP_09685.
L-Aspartate <=> (2S)-2-Nitrobutanedioate. L-Aspartate + 3 NADPH + 3 H+ + 3 Oxygen <=> (2S)-2-Nitrobutanedioate + 3 NADP+ + 4 H2O (R12907, EC 1.14.13.248). Catalysed by L-aspartate N-monooxygenase (nitrosuccinate-forming): MYCSP_01260.
(2S)-2-Nitrobutanedioate <=> Nitrite. (2S)-2-Nitrobutanedioate <=> Fumarate + Nitrite (R12947, EC 4.3.99.5). Catalysed by nitrosuccinate lyase: MYCSP_01265.
Fe-coproporphyrin III <=> Heme. Fe-coproporphyrin III + 2 Hydrogen peroxide <=> Heme + 2 CO2 + 4 H2O (R11522, EC 1.3.98.5). Catalysed by hydrogen peroxide-dependent heme synthase: MYCSP_13470.
L-Arogenate <=> L-Phenylalanine. L-Arogenate <=> L-Phenylalanine + H2O + CO2 (R00691, EC 4.2.1.51). Catalysed by prephenate dehydratase: MYCSP_00615.
O-Acetyl-L-serine + Hydrogen sulfide <=> L-Cysteine. O-Acetyl-L-serine + Hydrogen sulfide <=> L-Cysteine + Acetate (R00897, EC 2.5.1.47). Catalysed by cysteine synthase: MYCSP_01815.
Lanosterol <=> 4,4-Dimethyl-5alpha-cholesta-8,14,24-trien-3beta-ol. Lanosterol + 6 Reduced ferredoxin + 6 H+ + 3 Oxygen <=> 4,4-Dimethyl-5alpha-cholesta-8,14,24-trien-3beta-ol + Formate + 6 Oxidized ferredoxin + 4 H2O (R12323, EC 1.14.15.36). Catalysed by sterol 14alpha-demethylase: MYCSP_05360.
Acyl-carrier protein + Malonyl-CoA <=> Malonyl-[acyl-carrier protein]. Malonyl-CoA + Acyl-carrier protein <=> CoA + Malonyl-[acyl-carrier protein] (R01626, EC 2.3.1.39). Catalysed by [acyl-carrier-protein] S-malonyltransferase: MYCSP_08135, MYCSP_12650.
Links Long-chain acyl-[acyl-carrier protein] + Malonyl-[acyl-carrier protein] and Acyl-carrier protein + Long-chain 3-oxoacyl-[acyl-carrier protein]. Long-chain acyl-[acyl-carrier protein] + Malonyl-[acyl-carrier protein] <=> Long-chain 3-oxoacyl-[acyl-carrier protein] + CO2 + Acyl-carrier protein (R13258, EC 2.3.1.293). Catalysed by meromycolic acid 3-oxoacyl-[acyl-carrier protein] synthase I: MYCSP_08125, MYCSP_21495.
Links Very-long-chain acyl-[acyl-carrier protein] + Malonyl-[acyl-carrier protein] and Acyl-carrier protein + Very-long-chain 3-oxoacyl-[acyl-carrier protein]. Very-long-chain acyl-[acyl-carrier protein] + Malonyl-[acyl-carrier protein] <=> Very-long-chain 3-oxoacyl-[acyl-carrier protein] + CO2 + Acyl-carrier protein (R13262, EC 2.3.1.293). Catalysed by meromycolic acid 3-oxoacyl-[acyl-carrier protein] synthase I: MYCSP_08125, MYCSP_21495.
Ultra-long-chain mono-unsaturated acyl-[acyl-carrier protein] + Malonyl-[acyl-carrier protein] <=> Ultra-long-chain mono-unsaturated 3-oxo-fatty acyl-[acyl-carrier protein]. Ultra-long-chain mono-unsaturated acyl-[acyl-carrier protein] + Malonyl-[acyl-carrier protein] <=> Ultra-long-chain mono-unsaturated 3-oxo-fatty acyl-[acyl-carrier protein] + CO2 + Acyl-carrier protein (R13266, EC 2.3.1.293). Catalysed by meromycolic acid 3-oxoacyl-[acyl-carrier protein] synthase I: MYCSP_08125, MYCSP_21495.
Ultra-long-chain mono-unsaturated 3-oxo-fatty acyl-[acyl-carrier protein] <=> Ultra-long-chain mono-unsaturated (3R)-3-hydroxyacyl-[acyl-carrier protein]. Ultra-long-chain mono-unsaturated (3R)-3-hydroxyacyl-[acyl-carrier protein] + NADP+ <=> Ultra-long-chain mono-unsaturated 3-oxo-fatty acyl-[acyl-carrier protein] + NADPH + H+ (R13267, EC 1.1.1.-). Catalysed by meromycolic acid 3-oxoacyl-[acyl-carrier protein] reductase: MYCSP_12115.
Ultra-long-chain mono-unsaturated (3R)-3-hydroxyacyl-[acyl-carrier protein] <=> Ultra-long-chain mono-unsaturated trans-2-enoyl-[acyl-carrier protein]. Ultra-long-chain mono-unsaturated (3R)-3-hydroxyacyl-[acyl-carrier protein] <=> Ultra-long-chain mono-unsaturated trans-2-enoyl-[acyl-carrier protein] + H2O (R13268, EC 4.2.1.-). Catalysed by meromycolic acid (3R)-3-hydroxyacyl-[acyl-carrier protein] dehydratase HadA: MYCSP_18045; meromycolic acid (3R)-3-hydroxyacyl-[acyl-carrier protein] dehydratase HadB: MYCSP_18040.
Ultra-long-chain mono-unsaturated trans-2-enoyl-[acyl-carrier protein] <=> Ultra-long-chain mono-unsaturated acyl-[acyl-carrier protein]. Ultra-long-chain mono-unsaturated acyl-[acyl-carrier protein] + NAD+ <=> Ultra-long-chain mono-unsaturated trans-2-enoyl-[acyl-carrier protein] + NADH + H+ (R13269, EC 1.3.1.118). Catalysed by meromycolic acid enoyl-[acyl-carrier protein] reductase: MYCSP_12110.
Ultra-long-chain di-unsaturated 3-oxo-fatty acyl-[acyl-carrier protein] <=> Ultra-long-chain di-unsaturated (3R)-3-hydroxyacyl-[acyl-carrier protein]. Ultra-long-chain di-unsaturated (3R)-3-hydroxyacyl-[acyl-carrier protein] + NADP+ <=> Ultra-long-chain di-unsaturated 3-oxo-fatty acyl-[acyl-carrier protein] + NADPH + H+ (R13271, EC 1.1.1.-). Catalysed by meromycolic acid 3-oxoacyl-[acyl-carrier protein] reductase: MYCSP_12115.
Ultra-long-chain di-unsaturated (3R)-3-hydroxyacyl-[acyl-carrier protein] <=> Ultra-long-chain di-unsaturated trans-2-enoyl-[acyl-carrier protein]. Ultra-long-chain di-unsaturated (3R)-3-hydroxyacyl-[acyl-carrier protein] <=> Ultra-long-chain di-unsaturated trans-2-enoyl-[acyl-carrier protein] + H2O (R13272, EC 4.2.1.-). Catalysed by meromycolic acid (3R)-3-hydroxyacyl-[acyl-carrier protein] dehydratase HadB: MYCSP_18040; meromycolic acid (3R)-3-hydroxyacyl-[acyl-carrier protein] dehydratase HadC: MYCSP_18035; meromycolic acid (3R)-3-hydroxyacyl-[acyl-carrier protein] dehydratase HadD: MYCSP_18535.
Ultra-long-chain di-unsaturated trans-2-enoyl-[acyl-carrier protein] <=> Ultra-long-chain di-unsaturated acyl-[acyl-carrier protein]. Ultra-long-chain di-unsaturated acyl-[acyl-carrier protein] + NAD+ <=> Ultra-long-chain di-unsaturated trans-2-enoyl-[acyl-carrier protein] + NADH + H+ (R13273, EC 1.3.1.118). Catalysed by meromycolic acid enoyl-[acyl-carrier protein] reductase: MYCSP_12110.
Propanoyl-CoA + Malonyl-CoA <=> 3,5,7,9,11,13,15,17,19-Nonaoxo-henicosanoyl-[acp]. Propanoyl-CoA + 9 Malonyl-CoA + Acyl-carrier protein <=> 3,5,7,9,11,13,15,17,19-Nonaoxo-henicosanoyl-[acp] + 9 CO2 + 9 CoA (R06644, EC 2.3.1.-). Catalysed by minimal PKS ketosynthase (KS/KS alpha): MYCSP_12700; minimal PKS chain-length factor (CLF/KS beta): MYCSP_12695; minimal PKS acyl carrier protein: MYCSP_12690.
7,9,12-Decaketide intermediate 4 <=> 7,9,12-Decaketide intermediate 5. 7,9,12-Decaketide intermediate 4 + NADPH + H+ <=> 7,9,12-Decaketide intermediate 5 + NADP+ (R09264, EC 1.1.1.-). Catalysed by ketoreductase: MYCSP_12660.
Acetyl-CoA <=> Malonyl-CoA. ATP + Acetyl-CoA + HCO3- <=> ADP + Orthophosphate + Malonyl-CoA (R00742, EC 6.4.1.2). Catalysed by acetyl-CoA carboxylase biotin carboxyl carrier protein: MYCSP_16395; acetyl-CoA/propionyl-CoA/long-chain acyl-CoA carboxylase, biotin carboxylase, biotin carboxyl carrier protein: MYCSP_16780; acetyl-CoA/propionyl-CoA carboxylase carboxyl transferase subunit: MYCSP_08120, MYCSP_12640.
Acetaldehyde <=> Acetate. Acetaldehyde + NAD+ + H2O <=> Acetate + NADH + H+ (R00710, EC 1.2.1.3). Catalysed by aldehyde dehydrogenase (NAD+): MYCSP_05380, MYCSP_20905, MYCSP_21480.
Acetate <=> Acetyl-CoA. ATP + Acetate + CoA <=> AMP + Diphosphate + Acetyl-CoA (R00235, EC 6.2.1.1). Catalysed by acetyl-CoA synthetase: MYCSP_01905, MYCSP_12435.
Propanoyl-CoA + Acetyl-CoA <=> 2-Methylacetoacetyl-CoA. Propanoyl-CoA + Acetyl-CoA <=> CoA + 2-Methylacetoacetyl-CoA (R00927, EC 2.3.1.16). Catalysed by acetyl-CoA acyltransferase: MYCSP_01660, MYCSP_03840, MYCSP_04240, MYCSP_08075, MYCSP_15905.
cis-beta-D-Glucosyl-2-hydroxycinnamate <=> cis-2-Hydroxycinnamate. cis-beta-D-Glucosyl-2-hydroxycinnamate + H2O <=> cis-2-Hydroxycinnamate + D-Glucose (R04998, EC 3.2.1.21). Catalysed by beta-glucosidase: MYCSP_14540.
Acetaldehyde <=> Acetate. Acetaldehyde + NADP+ + H2O <=> Acetate + NADPH + H+ (R00711, EC 1.2.1.-). Catalysed by aldehyde dehydrogenase: MYCSP_04100, MYCSP_12425.
Malonyl-CoA <=> Dodecanoyl-[acyl-carrier protein]. Malonyl-CoA + Acetyl-CoA <=> Dodecanoyl-[acyl-carrier protein] (R11671). Catalysed by 3-oxoacyl-[acyl-carrier protein] reductase: MYCSP_02560, MYCSP_03430, MYCSP_04000, MYCSP_06985, MYCSP_12710, fabG (MYCSP_20765); [acyl-carrier-protein] S-malonyltransferase: MYCSP_08135, MYCSP_12650.
Pyruvate <=> Phosphoenolpyruvate. ATP + Pyruvate <=> ADP + Phosphoenolpyruvate (R00200, EC 2.7.1.40). Catalysed by pyruvate kinase: MYCSP_11725.
Pyruvate <=> Acetyl-CoA. Pyruvate + CoA + NAD+ <=> Acetyl-CoA + CO2 + NADH + H+ (R00209, EC 1.2.1.104). Catalysed by pyruvate dehydrogenase E1 component: MYCSP_08145; dihydrolipoyl dehydrogenase: MYCSP_19305; pyruvate dehydrogenase E2 component (dihydrolipoyllysine-residue acetyltransferase): MYCSP_08475.
Pyruvate <=> Acetyl-CoA. 2 Reduced ferredoxin + Acetyl-CoA + CO2 + 2 H+ <=> 2 Oxidized ferredoxin + Pyruvate + CoA (R01196, EC 1.2.7.11). Catalysed by 2-oxoglutarate/2-oxoacid ferredoxin oxidoreductase subunit alpha: MYCSP_07200; 2-oxoglutarate/2-oxoacid ferredoxin oxidoreductase subunit beta: MYCSP_07205.
Oxaloacetate <=> Phosphoenolpyruvate. GTP + Oxaloacetate <=> GDP + Phosphoenolpyruvate + CO2 (R00431, EC 4.1.1.32). Catalysed by phosphoenolpyruvate carboxykinase (GTP): MYCSP_10095, MYCSP_20935.
Oxaloacetate <=> Phosphoenolpyruvate. ITP + Oxaloacetate <=> IDP + Phosphoenolpyruvate + CO2 (R00726, EC 4.1.1.32). Catalysed by phosphoenolpyruvate carboxykinase (GTP): MYCSP_10095, MYCSP_20935.
Sinapyl alcohol <=> Syringyl lignin (R03919, EC 1.11.1.21). Catalysed by catalase-peroxidase: MYCSP_10615.
Dopamine <=> 3,4-Dihydroxyphenylacetaldehyde. Dopamine + H2O + Oxygen <=> 3,4-Dihydroxyphenylacetaldehyde + Ammonia + Hydrogen peroxide (R04300, EC 1.4.3.21). Catalysed by primary-amine oxidase: MYCSP_19685.
L-Tyrosine <=> 3-(4-Hydroxyphenyl)pyruvate. L-Tyrosine + 2-Oxoglutarate <=> 3-(4-Hydroxyphenyl)pyruvate + L-Glutamate (R00734, EC 2.6.1.9). Catalysed by histidinol-phosphate aminotransferase: MYCSP_01005, MYCSP_08245, MYCSP_09290, MYCSP_11825.
Coniferyl alcohol <=> Guaiacyl lignin (R02596, EC 1.11.1.21). Catalysed by catalase-peroxidase: MYCSP_10615.
4-Coumaryl alcohol <=> p-Hydroxyphenyl lignin (R04007, EC 1.11.1.21). Catalysed by catalase-peroxidase: MYCSP_10615.
Isopentenyl diphosphate + Geranyl diphosphate <=> 2-cis,6-trans-Farnesyl diphosphate. Geranyl diphosphate + Isopentenyl diphosphate <=> 2-cis,6-trans-Farnesyl diphosphate + Diphosphate (R08528, EC 2.5.1.68). Catalysed by short-chain Z-isoprenyl diphosphate synthase: MYCSP_05335.
2-cis,6-trans-Farnesyl diphosphate <=> trans,octacis-Decaprenyl diphosphate. 2-cis,6-trans-Farnesyl diphosphate + 7 Isopentenyl diphosphate <=> trans,octacis-Decaprenyl diphosphate + 7 Diphosphate (R09244, EC 2.5.1.86). Catalysed by trans,polycis-decaprenyl diphosphate synthase: MYCSP_07620.
Dimethylallyl diphosphate <=> tRNA containing 6-isopentenyladenosine. Dimethylallyl diphosphate + tRNA adenine <=> Diphosphate + tRNA containing 6-isopentenyladenosine (R01122, EC 2.5.1.75). Catalysed by tRNA dimethylallyltransferase: MYCSP_13760.
Dimethylallyl diphosphate <=> 1-Hydroxy-2-methyl-2-butenyl 4-diphosphate. Dimethylallyl diphosphate + 2 Oxidized ferredoxin + H2O <=> 1-Hydroxy-2-methyl-2-butenyl 4-diphosphate + 2 Reduced ferredoxin + 2 H+ (R08210, EC 1.17.7.4). Catalysed by 4-hydroxy-3-methylbut-2-en-1-yl diphosphate reductase: MYCSP_05510.
Phenazine-1-carboxylate <=> 1-Hydroxyphenazine. Phenazine-1-carboxylate + NADH + Oxygen + H+ <=> 1-Hydroxyphenazine + NAD+ + CO2 + H2O (R11578, EC 1.14.13.218). Catalysed by 5-methylphenazine-1-carboxylate 1-monooxygenase: MYCSP_09625.
(2S,3S)-2,3-Dihydro-2,3-dihydroxybenzoate <=> 2,3-Dihydroxybenzoate. (2S,3S)-2,3-Dihydro-2,3-dihydroxybenzoate + NAD+ <=> 2,3-Dihydroxybenzoate + NADH + H+ (R01505, EC 1.3.1.28). Catalysed by 2,3-dihydro-2,3-dihydroxybenzoate dehydrogenase: MYCSP_01290.
Isochorismate <=> Salicylate. Isochorismate <=> Salicylate + Pyruvate (R06602, EC 4.2.99.21). Catalysed by salicylate synthetase: MYCSP_09665.
Diacetyl <=> (S)-Acetoin. Diacetyl + NADH + H+ <=> (S)-Acetoin + NAD+ (R09078, EC 1.1.1.304). Catalysed by meso-butanediol dehydrogenase / (S,S)-butanediol dehydrogenase / diacetyl reductase: MYCSP_03010.
L-Valine <=> 3-Methyl-2-oxobutanoic acid. L-Valine + Pyruvate <=> 3-Methyl-2-oxobutanoic acid + L-Alanine (R01215, EC 2.6.1.66). Catalysed by alanine-synthesizing transaminase: MYCSP_20205.
2-Oxoglutarate <=> Succinyl-CoA. 2 Reduced ferredoxin + Succinyl-CoA + CO2 + 2 H+ <=> 2 Oxidized ferredoxin + 2-Oxoglutarate + CoA (R01197, EC 1.2.7.11, 1.2.7.3). Catalysed by 2-oxoglutarate/2-oxoacid ferredoxin oxidoreductase subunit alpha: MYCSP_07200; 2-oxoglutarate/2-oxoacid ferredoxin oxidoreductase subunit beta: MYCSP_07205.
2-Oxoglutarate <=> Succinyl-CoA. 2-Oxoglutarate + CoA + NAD+ <=> Succinyl-CoA + CO2 + NADH + H+ (R08549, EC 1.2.1.105). Catalysed by dihydrolipoyl dehydrogenase: MYCSP_19305; multifunctional 2-oxoglutarate metabolism enzyme: kgd (MYCSP_06130).
L-Glutamate <=> 2-Oxoglutarate. 2 L-Glutamate + NADP+ <=> L-Glutamine + 2-Oxoglutarate + NADPH + H+ (R00114, EC 1.4.1.13). Catalysed by glutamate synthase (NADPH) large chain: MYCSP_00430, MYCSP_10540; glutamate synthase (NADPH) small chain: gltD (MYCSP_00435).
L-Glutamate <=> L-Glutamyl 5-phosphate. ATP + L-Glutamate <=> ADP + L-Glutamyl 5-phosphate (R00239, EC 2.7.2.11). Catalysed by glutamate 5-kinase: MYCSP_07300.
L-Glutamate <=> N-Acetyl-L-glutamate. Acetyl-CoA + L-Glutamate <=> CoA + N-Acetyl-L-glutamate (R00259, EC 2.3.1.1). Catalysed by amino-acid N-acetyltransferase: MYCSP_13905; glutamate N-acetyltransferase / amino-acid N-acetyltransferase: MYCSP_11265; N-acetylglutamate synthase: MYCSP_19605.
N-Acetyl-L-glutamate <=> N-Acetyl-L-glutamate 5-phosphate. ATP + N-Acetyl-L-glutamate <=> ADP + N-Acetyl-L-glutamate 5-phosphate (R02649, EC 2.7.2.8). Catalysed by acetylglutamate kinase: MYCSP_11260.
L-Glutamate + L-Aspartate 4-semialdehyde <=> 2-Oxoglutarate + L-2,4-Diaminobutanoate (R06977, EC 2.6.1.76). Catalysed by diaminobutyrate-2-oxoglutarate transaminase: MYCSP_07660, MYCSP_09720.
Links L-2,4-Diaminobutanoate and 1,3-Diaminopropane. L-2,4-Diaminobutanoate <=> 1,3-Diaminopropane + CO2 (R07650, EC 4.1.1.86). Catalysed by L-2,4-diaminobutyrate decarboxylase: MYCSP_07665.
Uroporphyrinogen I <=> Coproporphyrinogen I. Uroporphyrinogen I <=> Coproporphyrinogen I + 4 CO2 (R04972, EC 4.1.1.37). Catalysed by uroporphyrinogen decarboxylase: MYCSP_13480.
Coproporphyrinogen III <=> Coproporphyrin III. Coproporphyrinogen III + 3 Oxygen <=> Coproporphyrin III + 3 Hydrogen peroxide (R04178, EC 1.3.3.15). Catalysed by protoporphyrinogen/coproporphyrinogen III oxidase: MYCSP_13475.
Protoporphyrin <=> Magnesium protoporphyrin. ATP + Protoporphyrin + Magnesium cation + H2O <=> ADP + Orthophosphate + Magnesium protoporphyrin + 2 H+ (R03877, EC 6.6.1.1). Catalysed by magnesium chelatase subunit D: MYCSP_14365.
Heme <=> Heme O. Heme + H2O + trans,trans-Farnesyl diphosphate <=> Heme O + Diphosphate (R07411, EC 2.5.1.141). Catalysed by heme o synthase: MYCSP_12295.
Heme O <=> Heme A. Heme O + H2O + 2 Acceptor <=> Heme A + 2 Reduced acceptor (R07412, EC 1.17.99.9). Catalysed by heme a synthase: MYCSP_12275.
Heme <=> Biliverdin. Heme + 6 Reduced ferredoxin + 3 Oxygen + 6 H+ <=> Biliverdin + Fe2+ + CO + 6 Oxidized ferredoxin + 3 H2O (R11579, EC 1.14.15.20). Catalysed by heme oxygenase (biliverdin-producing, ferredoxin): MYCSP_22245.
Heme <=> Biliverdin-IX-delta. Heme + 3 Reduced acceptor + 3 Oxygen <=> Biliverdin-IX-delta + CO + Fe2+ + 3 Acceptor + 3 H2O (R11816, EC 1.14.99.58). Catalysed by heme oxygenase (biliverdin-IX-beta and delta-forming): MYCSP_08265.
3-Phospho-D-glycerate <=> 3-Phospho-D-glyceroyl phosphate. ATP + 3-Phospho-D-glycerate <=> ADP + 3-Phospho-D-glyceroyl phosphate (R01512, EC 2.7.2.3). Catalysed by phosphoglycerate kinase: pgk (MYCSP_12360).
3-Phospho-D-glycerate <=> 3-Phosphonooxypyruvate. 3-Phospho-D-glycerate + NAD+ <=> 3-Phosphonooxypyruvate + NADH + H+ (R01513, EC 1.1.1.95). Catalysed by D-3-phosphoglycerate dehydrogenase / 2-oxoglutarate reductase: MYCSP_15070.
L-Serine <=> Pyruvate. L-Serine <=> Pyruvate + Ammonia (R00220, EC 4.3.1.19). Catalysed by threonine dehydratase: MYCSP_05290, MYCSP_11960.
L-Serine <=> O-Phospho-L-serine. O-Phospho-L-serine + H2O <=> L-Serine + Orthophosphate (R00582, EC 3.1.3.3). Catalysed by phosphoserine phosphatase: MYCSP_15525.
O-Phospho-L-serine <=> 3-Phosphonooxypyruvate. O-Phospho-L-serine + 2-Oxoglutarate <=> 3-Phosphonooxypyruvate + L-Glutamate (R04173, EC 2.6.1.52). Catalysed by phosphoserine aminotransferase: MYCSP_03770.
L-Serine <=> L-Cysteine. L-Serine + Hydrogen sulfide <=> L-Cysteine + H2O (R00891, EC 4.2.1.22). Catalysed by cystathionine beta-synthase: MYCSP_05270.
L-Serine <=> L-Cystathionine. L-Serine + L-Homocysteine <=> L-Cystathionine + H2O (R01290, EC 4.2.1.22). Catalysed by cystathionine beta-synthase: MYCSP_05270.
L-Cystathionine <=> L-Cysteine. L-Cystathionine + H2O <=> L-Cysteine + Ammonia + 2-Oxobutanoate (R01001, EC 4.4.1.1). Catalysed by cystathionine gamma-lyase: MYCSP_14975.
L-Homocysteine <=> L-Methionine. 5-Methyltetrahydrofolate + L-Homocysteine <=> Tetrahydrofolate + L-Methionine (R00946, EC 2.1.1.13). Catalysed by 5-methyltetrahydrofolate--homocysteine methyltransferase: MYCSP_09090.
2-(2'-Methylthio)ethylmalic acid <=> 3-(2'-Methylthio)ethylmalic acid (R08620, EC 4.2.1.170). Catalysed by 3-isopropylmalate/(R)-2-methylmalate dehydratase large subunit: MYCSP_15010.
2-Oxo-5-methylthiopentanoic acid <=> Homomethionine. 2-Oxo-5-methylthiopentanoic acid + L-Amino acid <=> Homomethionine + 2-Oxo acid (R08622, EC 2.6.1.-). Catalysed by branched-chain amino acid aminotransferase: MYCSP_08510.
L-Homocysteine <=> L-Methionine. 5-Methyltetrahydropteroyltri-L-glutamate + L-Homocysteine <=> Tetrahydropteroyltri-L-glutamate + L-Methionine (R04405, EC 2.1.1.14). Catalysed by 5-methyltetrahydropteroyltriglutamate--homocysteine methyltransferase: MYCSP_21555.
D-Glycerate <=> 2-Phospho-D-glycerate. D-Glycerate + ATP <=> 2-Phospho-D-glycerate + ADP (R08572, EC 2.7.1.165). Catalysed by glycerate 2-kinase: MYCSP_08540.
2-Phospho-D-glycerate <=> Phosphoenolpyruvate. 2-Phospho-D-glycerate <=> Phosphoenolpyruvate + H2O (R00658, EC 4.2.1.11). Catalysed by enolase 1/2/3: MYCSP_01345, MYCSP_05075.
2-Phospho-D-glycerate <=> 3-Phospho-D-glycerate (R01518, EC 5.4.2.11). Catalysed by 2,3-bisphosphoglycerate-dependent phosphoglycerate mutase: gpmA (MYCSP_18810).
Ammonia <=> L-Glutamine. L-Glutamine + H2O <=> L-Glutamate + Ammonia (R00256, EC 3.5.1.2, 6.3.5.5). Catalysed by carbamoyl-phosphate synthase large subunit: carB; carbamoyl-phosphate synthase small subunit: MYCSP_12610; phosphoribosylformylglycinamidine synthase subunit PurQ / glutaminase: MYCSP_03045.
L-Proline <=> (S)-1-Pyrroline-5-carboxylate. L-Proline + NAD+ <=> (S)-1-Pyrroline-5-carboxylate + NADH + H+ (R01248, EC 1.5.1.2). Catalysed by pyrroline-5-carboxylate reductase: MYCSP_18585.
L-Proline <=> (S)-1-Pyrroline-5-carboxylate. L-Proline + NADP+ <=> (S)-1-Pyrroline-5-carboxylate + NADPH + H+ (R01251, EC 1.5.1.2). Catalysed by pyrroline-5-carboxylate reductase: MYCSP_18585.
L-Proline <=> (S)-1-Pyrroline-5-carboxylate. L-Proline + Quinone <=> (S)-1-Pyrroline-5-carboxylate + Hydroquinone (R01253, EC 1.5.5.2). Catalysed by proline dehydrogenase: MYCSP_05870.
ATP + Glycerol <=> ADP + sn-Glycerol 3-phosphate (R00847, EC 2.7.1.30). Catalysed by glycerol kinase: glpK (MYCSP_01695).
Links sn-Glycerol 3-phosphate and Glycerol. sn-Glycerol 3-phosphate + H2O <=> Glycerol + Orthophosphate (R00841, EC 3.1.3.21). Catalysed by glycerol-1-phosphatase: MYCSP_11155.
ATP + Glycerone <=> ADP + Glycerone phosphate (R01011, EC 2.7.1.29). Catalysed by triose/dihydroxyacetone kinase / FAD-AMP lyase (cyclizing): MYCSP_00890.
Links 1-Acylglycerol and Glycerol. 1-Acylglycerol + H2O <=> Glycerol + Fatty acid (R01351, EC 3.1.1.23). Catalysed by acylglycerol lipase: MYCSP_21210.
Links D-Glyceraldehyde and D-Glycerate. D-Glyceraldehyde + NAD+ + H2O <=> D-Glycerate + NADH + H+ (R01752, EC 1.2.1.3). Catalysed by aldehyde dehydrogenase (NAD+): MYCSP_05380, MYCSP_20905, MYCSP_21480.
CDP-diacylglycerol <=> Phosphatidylserine. CDP-diacylglycerol + L-Serine <=> CMP + Phosphatidylserine (R01800, EC 2.7.8.8). Catalysed by CDP-diacylglycerol---serine O-phosphatidyltransferase: MYCSP_02750.
Phosphatidylserine <=> Phosphatidylethanolamine. Phosphatidylserine <=> Phosphatidylethanolamine + CO2 (R02055, EC 4.1.1.65). Catalysed by phosphatidylserine decarboxylase: MYCSP_02755.
Phosphatidate <=> CDP-diacylglycerol. CTP + Phosphatidate <=> Diphosphate + CDP-diacylglycerol (R01799, EC 2.7.7.41). Catalysed by phosphatidate cytidylyltransferase: MYCSP_14510.
Phosphatidate <=> 1-Acyl-sn-glycerol 3-phosphate. Phosphatidate + CoA <=> 1-Acyl-sn-glycerol 3-phosphate + Acyl-CoA (R02241, EC 2.3.1.51). Catalysed by 1-acyl-sn-glycerol-3-phosphate acyltransferase: MYCSP_08710.

This pathway is Biosynthesis of secondary metabolites - Mycobacteroides saopaulense.
KEGG pathway msao01110
